One subsystem of Opt224308_1_SEED_model (taylor-oconnell/gapfilling_metabolic_networks), a genome-scale metabolic model of Bacillus subtilis subsp. subtilis str. 168: 15 reactions and 19 genes.
The model file names no subsystems; reactions are grouped by the subsystem or pathway that their identifiers have in BiGG, VMH, KEGG or MetaCyc, so a group may be only a fragment of its pathway.

- ATP + PRPP => PPi + Phosphoribosyl-ATP in the cytosol. 1-(5-Phospho-D-ribosyl)-ATP:pyrophosphate phosphoribosyl-transferase (EC 2.4.2.17), encoded by 0000000.0.peg.3498 and 0000000.0.peg.3499.
- H2O + Phosphoribosyl-ATP => Phosphoribosyl-AMP + PPi in the cytosol. Phosphoribosyl-ATP pyrophosphohydrolase (EC 3.6.1.31), encoded by 0000000.0.peg.3492.
- H2O + Phosphoribosyl-AMP <=> phosphoribosylformiminoaicar-phosphate in the cytosol. 1-(5-phospho-D-ribosyl)-AMP 1,6-hydrolase (EC 3.5.4.19), encoded by 0000000.0.peg.3492.
- phosphoribosylformiminoaicar-phosphate <=> phosphoribulosylformimino-AICAR-phosphate in the cytosol. N-(5'-Phospho-D-ribosylformimino)-5-amino-1- (EC 5.3.1.16), encoded by 0000000.0.peg.3494.
- phosphoribulosylformimino-AICAR-phosphate + L-Glutamine => H+ + AICAR + L-Glutamate + D-erythro-imidazol-glycerol-phosphate in the cytosol. Imidazole-glycerol-3-phosphate synthase (EC 2.4.2.-, 4.1.3.-, 4.3.2.10), encoded by 0000000.0.peg.3493 and 0000000.0.peg.3495.
- L-histidinol-phosphate + 2-Oxoglutarate <=> imidazole acetol-phosphate + L-Glutamate in the cytosol. 5-Amino-2-oxopentanoate:2-oxoglutarate aminotransferase (EC 2.6.1.9), encoded by 0000000.0.peg.2266.
- Formamide + L-Glutamate => N-Formimino-L-glutamate + H2O in the cytosol. N-Formimino-L-glutamate formiminohydrolase (EC 3.5.3.8), encoded by 0000000.0.peg.3943.
- D-erythro-imidazol-glycerol-phosphate => imidazole acetol-phosphate + H2O in the cytosol. D-erythro-1-(Imidazol-4-yl)glycerol 3-phosphate hydro-lyase (EC 4.2.1.19), encoded by 0000000.0.peg.3496.
- 4-Imidazolone-5-propanoate <=> H2O + Urocanate in the cytosol. 4,5-Dihydro-4-oxo-5-imidazolepropanoate hydro-lyase (EC 4.2.1.49), encoded by 0000000.0.peg.3941.
- H2O + 4-Imidazolone-5-propanoate => N-Formimino-L-glutamate in the cytosol. 4-imidazolone-5-propanoate amidohydrolase (EC 3.5.2.7), encoded by 0000000.0.peg.3942.
- Imidazole acetaldehyde + H2O + NAD <=> 2 H+ + NADH + 4-Imidazoleacetate in the cytosol. Imidazole acetaldehyde:NAD+ oxidoreductase (EC 1.2.1.3), encoded by 0000000.0.peg.1936 or 0000000.0.peg.3801 or 0000000.0.peg.3888 or 0000000.0.peg.3991 or 0000000.0.peg.735.
- H2O + L-histidinol-phosphate => L-Histidinol + H+ + Phosphate in the cytosol. L-Histidinol-phosphate phosphohydrolase (EC 3.1.3.15), encoded by 0000000.0.peg.2965.
- L-Histidinol + NAD <=> L-Histidinal + H+ + NADH in the cytosol. L-Histidinol:NAD+ oxidoreductase (EC 1.1.1.23), encoded by 0000000.0.peg.3497.
- L-Histidinal + H2O + NAD <=> 2 H+ + L-Histidine + NADH in the cytosol. L-Histidinal:NAD+ oxidoreductase (EC 1.1.1.23), encoded by 0000000.0.peg.3497.
- L-Histidine => NH3 + Urocanate in the cytosol. L-Histidine ammonia-lyase (EC 4.3.1.3), encoded by 0000000.0.peg.3940.

Subsystem: Histidine metabolism